Streptomycin biosynthesis in Lactiplantibacillus plantarum
Subsystem of Lactobacillus plantarum strain Nizo3894 (Tjmoutinho/Lactobacillus), a genome-scale metabolic model of Lactiplantibacillus plantarum. It holds 7 reactions and 8 genes.
The model file names no subsystems; reactions are grouped by the subsystem or pathway that their identifiers have in BiGG, VMH, KEGG or MetaCyc, so a group may be only a fragment of its pathway.

- Glucose-1-phosphate + TTP <=> PPi + dTDPglucose in the cytosol. dTTP:alpha-D-glucose-1-phosphate thymidylyltransferase (EC 2.7.7.24), encoded by 1590_._223_._peg_._2932.
- dTDPglucose => H2O + dTDP-4-oxo-6-deoxy-D-glucose in the cytosol. dTDPglucose 4,6-hydro-lyase (EC 4.2.1.46), encoded by 1590_._223_._peg_._2938.
- dTDP-4-oxo-6-deoxy-D-glucose <=> dTDP-4-oxo-L-rhamnose in the cytosol. dTDP-4-dehydro-6-deoxy-D-glucose 3,5-epimerase (EC 5.1.3.13), encoded by 1590_._223_._peg_._2937.
- NADP + dTDP-rhamnose <=> NADPH + H+ + dTDP-4-oxo-L-rhamnose in the cytosol. dTDP-6-deoxy-L-mannose:NADP+ 4-oxidoreductase (EC 1.1.1.133), encoded by 1590_._223_._peg_._2939 or 1590_._223_._peg_._2939.
- H2O + Inositol 3-phosphate => Phosphate + L-Inositol in the cytosol. 1D-myo-Inositol 3-phosphate phosphohydrolase (EC 3.1.3.25), encoded by 1590_._223_._peg_._700.
- ATP + Streptomycin <=> ADP + Streptomycin 6-phosphate in the cytosol. ATP:streptomycin 6-phosphotransferase (EC 2.7.1.72), encoded by 1590_._223_._peg_._2274 or 1590_._223_._peg_._3159.
- ATP + D-Glucose <=> ADP + H+ + D-glucose-6-phosphate in the cytosol. ATP:D-glucose 6-phosphotransferase (EC 2.7.1.1, 2.7.1.2), encoded by 1590_._223_._peg_._1429.

Genes: 1590_._223_._peg_._2937, 1590_._223_._peg_._2938, 1590_._223_._peg_._2932, 1590_._223_._peg_._700, 1590_._223_._peg_._2274, 1590_._223_._peg_._3159, 1590_._223_._peg_._1429, 1590_._223_._peg_._2939